GCF_000154205.1_ASM15420v1_genomic (zimmmermann-kogadeeva-group/GEMsembler): glyoxylate assimilation
Organism: an organism or community that the file does not name
4 reactions and 3 genes.

1. Acetyl-CoA carbon-dioxide ligase (rxn05321_c0), EC 2.1.3.15
   Acetyl-CoA + carboxybiotin -> Malonyl-CoA + BIOT  (cytosol)
   Genes: NZ_DS362246.1_229860_228463

2. 3-hydroxypropionate:NADP+ oxidoreductase (rxn16149_c0), EC 1.1.1.298
   H+ + NADPH + 3-Oxopropanoate -> NADP + Hydracrylic acid  (cytosol)
   Genes: NZ_DS362244.1_145276_146025

3. biotin-carboxyl-carrier-protein:carbon-dioxide ligase (ADP-forming) (rxn06672_c0), EC 6.3.4.14
   ATP + H2CO3 + Holo-[carboxylase] -> H+ + ADP + Phosphate + Carboxybiotin-carboxyl-carrier protein  (cytosol)
   Genes: NZ_DS362246.1_229866_228532

4. Acetyl-CoA:carbon-dioxide ligase (ADP-forming) (rxn06673_c0), EC 2.1.3.15
   Acetyl-CoA + Carboxybiotin-carboxyl-carrier protein -> Malonyl-CoA + Holo-[carboxylase]  (cytosol)
   Genes: NZ_DS362246.1_229860_228463